One subsystem of B_wexlerae (DriesClose/Validation-PaRMMoSaHN), a genome-scale metabolic model of an organism or community that the file does not name: 10 reactions and 1 gene.

reaction | equation | compartment | EC | gene rule | PMID
(S)-3-Hydroxyhexadecanoyl-CoA:NAD+ oxidoreductase | NAD + (S)-3-Hydroxyhexadecanoyl-CoA <-> H+ + NADH + 3-Oxopalmitoyl-CoA | cytosol | 1.1.1.211 | KMAKEL_15475 | -
(S)-3-Hydroxydodecanoyl-CoA:NAD+ oxidoreductase | NAD + (S)-3-Hydroxydodecanoyl-CoA <-> H+ + NADH + 3-Oxododecanoyl-CoA | cytosol | 1.1.1.211 | KMAKEL_15475 | -
(S)-Hydroxydecanoyl-CoA:NAD+ oxidoreductase | NAD + (S)-Hydroxydecanoyl-CoA <-> H+ + NADH + 3-Oxodecanoyl-CoA | cytosol | 1.1.1.211 | KMAKEL_15475 | -
(S)-Hydroxyoctanoyl-CoA:NAD+ oxidoreductase | NAD + (S)-Hydroxyoctanoyl-CoA <-> H+ + NADH + 3-Oxooctanoyl-CoA | cytosol | 1.1.1.211 | KMAKEL_15475 | -
(S)-Hydroxyhexanoyl-CoA:NAD+ oxidoreductase | NAD + (S)-Hydroxyhexanoyl-CoA <-> H+ + NADH + 3-Oxohexanoyl-CoA | cytosol | 1.1.1.211 | KMAKEL_15475 | -
(3S)-3-Hydroxyacyl-CoA:NAD+ oxidoreductase | NAD + (S)-3-Hydroxyacyl-CoA <-> H+ + NADH + 3-Oxoacyl-CoA | cytosol | 1.1.1.211 | KMAKEL_15475 | -
(S)-3-Hydroxytetradecanoyl-CoA:NAD+ oxidoreductase | H+ + NADH + 3-Oxotetradecanoyl-CoA -> NAD + (S)-3-Hydroxytetradecanoyl-CoA | cytosol | 1.1.1.211 | KMAKEL_15475 | -
rxn07680 | NAD + 3-Hydroxy-OPC8-CoA <-> H+ + NADH + 3-Oxo-OPC8-CoA | cytosol | 1.1.1.211 | KMAKEL_15475 | -
rxn07684 | NAD + 3-Hydroxy-OPC6-CoA <-> H+ + NADH + 3-Oxo-OPC6-CoA | cytosol | 1.1.1.211 | KMAKEL_15475 | -
rxn07688 | NAD + 3-Hydroxy-OPC4-CoA <-> H+ + NADH + 3-Oxo-OPC4-CoA | cytosol | 1.1.1.211 | KMAKEL_15475 | -

Subsystem: methyl tert-butyl ether degradation